726.440 (emmamglass/Bacterial_Pathogens_GENRE_Database): Purine metabolism
Organism: Haemophilus haemolyticus
81 reactions and 94 genes.
The model file names no subsystems; reactions are grouped by the subsystem or pathway that their identifiers have in BiGG, VMH, KEGG or MetaCyc, so a group may be only a fragment of its pathway.
Identifiers like hiu:HIB_15680 are KEGG genes, often of other species, which seem to stand in for this genome's matching genes.

reaction | equation | compartment | EC | gene rule | PMID
Deoxyadenosine 5'-Triphosphate:Dna Deoxynucleotidyltransferase (Dna-Directed) | PPi => dATP | cytosol | 2.7.7.7 | hiu:HIB_15680 or hay:C3V42_05770 or sdo:SD1155_08480 or dal:Dalk_1998 or rrd:RradSPS_0202 or ndo:DDD_2611 or hay:C3V42_07380 or sti:Sthe_0940 or cau:Caur_1621 or acum:C9E88_008730 or thef:E1B22_03840 or hhz:NCTC10839_01706 or hit:NTHI0223 or hhz:NCTC10839_00002 or hil:HICON_09620 or hay:C3V42_02355 or csh:Closa_3063 or hia:H733_1714 or hhz:NCTC10839_00971 or aef:GEV26_02415 or mesp:C1M53_11155 | -
dATP:pyruvate 2-O-phosphotransferase | Phosphoenolpyruvate + H+ + dADP <=> Pyruvate + dATP | cytosol | 2.7.1.40 | hay:C3V42_00840 | -
GTP:pyruvate 2-O-phosphotransferase | GDP + Phosphoenolpyruvate + H+ <=> Pyruvate + GTP | cytosol | 2.7.1.40 | hay:C3V42_00840 | -
dATP:pyruvate O2-phosphotransferase | Phosphoenolpyruvate + H+ + dGDP <=> Pyruvate + dGTP | cytosol | 2.7.1.40 | hay:C3V42_00840 | -
dGTP triphosphohydrolase | H2O + dGTP <=> Triphosphate + Deoxyguanosine + H+ | cytosol | 3.1.5.1 | hiz:R2866_0881 | -
2'-Deoxyguanosine 5'-triphosphate diphosphohydrolase | H2O + dGTP => PPi + 2 H+ + dGMP | cytosol | 3.6.1.-, 3.6.1.19 | hpr:PARA_03100 or hhz:NCTC10839_00211 or cst:CLOST_0588 | -
2'-Deoxyguanosine 5'-monophosphate phosphohydrolase | dGMP + H2O => Deoxyguanosine + Phosphate | cytosol | 3.1.3.5 | hay:C3V42_04485 or vig:BKP57_13970 or hay:C3V42_06475 or bana:BARAN1_0251 or hiw:NTHI477_00146 | -
Dgmp Phosphotransferase | ATP + H+ + dGMP <=> dGDP + ADP | cytosol | 2.7.4.12, 2.7.4.8 | hhz:NCTC10839_01154 | -
2'-Deoxyguanosine 5'-diphosphate:oxidized-thioredoxin | GDP + trdrd <=> H2O + dGDP + trdox | cytosol | 1.17.4.1 | hay:C3V42_00940 or hay:C3V42_00935 | -
Dgdp Phosphotransferase | ATP + dGDP <=> ADP + dGTP | cytosol | 2.7.4.6 | hil:HICON_05260 | -
2'-Deoxyadenosine 5'-diphosphate:oxidized-thioredoxin | ADP + trdrd <=> H2O + dADP + trdox | cytosol | 1.17.4.1 | hay:C3V42_00940 or hay:C3V42_00935 | -
Atp:Damp Phosphotransferase | ATP + H+ + dAMP <=> dADP + ADP | cytosol | 2.7.4.11, 2.7.4.3 | hic:NTHIC486_00636 | -
Dadp Phosphotransferase | ATP + dADP <=> ADP + dATP | cytosol | 2.7.4.6 | hil:HICON_05260 | -
Deoxyguanosine 5'-Triphosphate:Dna Deoxynucleotidyltransferase (Dna-Directed) | PPi => dGTP | cytosol | 2.7.7.7 | hiu:HIB_15680 or hay:C3V42_05770 or sdo:SD1155_08480 or dal:Dalk_1998 or rrd:RradSPS_0202 or ndo:DDD_2611 or hay:C3V42_07380 or sti:Sthe_0940 or cau:Caur_1621 or acum:C9E88_008730 or thef:E1B22_03840 or hhz:NCTC10839_01706 or hit:NTHI0223 or hhz:NCTC10839_00002 or hil:HICON_09620 or hay:C3V42_02355 or csh:Closa_3063 or hia:H733_1714 or hhz:NCTC10839_00971 or aef:GEV26_02415 or mesp:C1M53_11155 | -
3.6.4.9-RXN | H2O + ATP => ADP + Phosphate + H+ | cytosol | 3.6.1.15, 3.6.1.3, 3.6.1.5 | gms:SOIL9_02260 or hit:NTHI0591 or rub:GBA63_18945 or vqi:CCZ37_06415 or gps:C427_1952 or cad:Curi_c01370 or hay:C3V42_02440 | -
GTP diphosphohydrolase (diphosphate-forming) | GTP + H2O => PPi + 2 H+ + GMP | cytosol | 3.6.1.19, 3.6.1.8 | hit:NTHI0591 or hpr:PARA_03100 or hhz:NCTC10839_00211 or cst:CLOST_0588 | -
5'-AMP nucleotidase | H2O + GMP <=> Guanosine + Phosphate | cytosol | 3.1.3.5 | hay:C3V42_04485 or vig:BKP57_13970 or hay:C3V42_06475 or bana:BARAN1_0251 or hiw:NTHI477_00146 | -
Guanylate Kinase | ATP + H+ + GMP <=> ADP + GDP | cytosol | 2.7.4.8 | hhz:NCTC10839_01154 | -
ATP Pyrophosphatase | H2O + ATP => PPi + AMP + 2 H+ | cytosol | 3.6.1.8 | hit:NTHI0591 | -
Polyribonucleotide:Phosphate Guanylyltransferase | Phosphate => GDP | cytosol | 2.7.7.8 | hie:R2846_0371 or caqa:MICH65_0286 | -
Polyribonucleotide:Phosphate Adenylyltransferase | Phosphate => ADP | cytosol | 2.7.7.8 | hie:R2846_0371 or caqa:MICH65_0286 | -
5'-Nucleotidase | H2O + AMP => Adenosine + Phosphate | cytosol | 3.1.3.5 | hay:C3V42_04485 or vig:BKP57_13970 or hay:C3V42_06475 or bana:BARAN1_0251 or hiw:NTHI477_00146 | -
Purine Nucleoside Phosphorylase | Phosphate + Adenosine <=> Adenine + Ribose 1-phosphate | cytosol | 2.4.2.1 | hhz:NCTC10839_00627 | -
Deoxyadenosine:orthophosphate ribosyltransferase | Adenine + deoxyribose-1-phosphate => Phosphate + Deoxyadenosine | cytosol | 2.4.2.1 | hhz:NCTC10839_00627 | -
ADENPRIBOSYLTRAN-RXN | PRPP + Adenine => PPi + AMP + H+ | cytosol | 2.4.2.7, 2.4.2.8 | hin:HI1230 or syf:Synpcc7942_2454 or hiu:HIB_13100 | -
Inosine:Phosphate Alpha-D-Ribosyltransferase | HYXN + Ribose 1-phosphate => Phosphate + Inosine | cytosol | 2.4.2.1, 2.4.2.15 | hhz:NCTC10839_00627 | -
5'-AMP nucleotidase | H2O + IMP <=> Inosine + Phosphate | cytosol | 3.1.3.5, 3.1.3.99 | hay:C3V42_04485 or vig:BKP57_13970 or hay:C3V42_06475 or bana:BARAN1_0251 or hiw:NTHI477_00146 | -
Xanthosine:Orthophosphate Ribosyltransferase | XAN + Ribose 1-phosphate => Phosphate + Xanthosine | cytosol | 2.4.2.-, 2.4.2.1 | hhz:NCTC10839_00627 | -
Purine Nucleoside Phosphorylase | Guanine + Ribose 1-phosphate => Phosphate + Guanosine | cytosol | 2.4.2.1, 2.4.2.15 | hhz:NCTC10839_00627 | -
2'-Deoxyadenosine 5'-monophosphate phosphohydrolase | dAMP + H2O => Deoxyadenosine + Phosphate | cytosol | 3.1.3.5 | hay:C3V42_04485 or vig:BKP57_13970 or hay:C3V42_06475 or bana:BARAN1_0251 or hiw:NTHI477_00146 | -
ATP:carbamate phosphotransferase | ADP + 2 H+ + Carbamoylphosphate => ATP + CO2 + NH3 | cytosol | 2.7.2.2 | hhz:NCTC10839_00454 | -
2',3'-Cyclic GMP 3'-nucleotidohydrolase | 2',3'-Cyclic GMP + H2O <=> Gp + H+ | cytosol | 3.1.4.16 | hay:C3V42_04270 or vig:BKP57_13970 | -
3'-nucleotidase (GMP) | H2O + Gp => Phosphate + Guanosine | cytosol | 3.1.3.6 | hay:C3V42_04270 or vig:BKP57_13970 | -
2',3'-Cyclic AMP 3'-nucleotidohydrolase | 2',3'-Cyclic AMP + H2O <=> 3'-AMP + H+ | cytosol | 3.1.4.16 | hay:C3V42_04270 or vig:BKP57_13970 | -
3'-Adenosine monophosphate phosphohydrolase | H2O + 3'-AMP => Phosphate + Adenosine | cytosol | 3.1.3.6 | hay:C3V42_04270 or vig:BKP57_13970 | -
Xmp:Pyrophosphate Phosphoribosyltransferase | XAN + PRPP => PPi + H+ + XMP | cytosol | 2.4.2.22, 2.4.2.8 | hit:NTHI0814 or hiu:HIB_13100 | -
Gmp Synthetase | XMP + ATP + NH3 => GMP + PPi + AMP + 3 H+ | cytosol | 6.3.4.1, 6.3.5.2 | hay:C3V42_02680 | -
GMP synthase | H2O + ATP + L-Glutamine + XMP => PPi + AMP + L-Glutamate + 3 H+ + GMP | cytosol | 6.3.5.2 | hay:C3V42_02680 | -
Xanthosine 5'-Phosphate Phosphohydrolase | H2O + XMP => Xanthosine + Phosphate | cytosol | 3.1.3.5 | hay:C3V42_04485 or vig:BKP57_13970 or hay:C3V42_06475 or bana:BARAN1_0251 or hiw:NTHI477_00146 | -
IMP dehydrogenase | H2O + NAD + IMP <=> NADH + H+ + XMP | cytosol | 1.1.1.205 | hhz:NCTC10839_00098 or mka:MK1600 | -
Diphosphate 5-Phospho-Alpha-D-Ribosyltransferase | PRPP + Guanine => PPi + H+ + GMP | cytosol | 2.4.2.22, 2.4.2.7, 2.4.2.8 | hit:NTHI0814 or hin:HI1230 or syf:Synpcc7942_2454 or hiu:HIB_13100 | -
Sulfate Adenylyltransferase | APS + PPi => ATP + Sulfate | cytosol | 2.7.7.4 | ksc:CD178_02331 or rpe:RPE_1761 or nio:NITINOP_1277 or sno:Snov_3279 or vta:A2771 or gbm:Gbem_1629 or hhl:Halha_2370 | -
Adenylylsulfate Kinase | ATP + APS <=> 3-phosphoadenylylsulfate + ADP + H+ | cytosol | 2.7.1.25 | ksc:CD178_02331 or rpe:RPE_1761 or nio:NITINOP_1277 or sno:Snov_3279 or hhl:Halha_2370 | -
Adenylokinase | ATP + AMP + H+ <=> 2 ADP | cytosol | 2.7.4.3 | hic:NTHIC486_00636 | -
AMP polynucleotidylexotransferase | PPi => ATP | cytosol | 2.7.7.19, 2.7.7.48, 2.7.7.6 | coo:CCU_27490 or hhz:NCTC10839_00631 or hay:C3V42_07530 or hay:C3V42_04895 or hay:C3V42_05160 | -
Gtp:Rna Guanylyltransferase (Dna-Directed) | PPi => GTP | cytosol | 2.7.7.48, 2.7.7.6 | coo:CCU_27490 or hhz:NCTC10839_00631 or hay:C3V42_07530 or hay:C3V42_04895 or hay:C3V42_05160 | -
Glutamine Ribosylpyrophosphate 5-Phosphate Amidotransferase | H2O + L-Glutamine + PRPP => 5-Phosphoribosylamine + PPi + L-Glutamate + H+ | cytosol | 2.4.2.14 | hay:C3V42_01300 or tsa:AciPR4_3811 | -
Phosphoribosylglycinamide Synthetase | ATP + Glycine + 5-Phosphoribosylamine => ADP + Phosphate + H+ + GAR | cytosol | 6.3.4.13 | hhz:NCTC10839_00893 | -
Phosphoribosylglycinamide Formyltransferase | 10-Formyltetrahydrofolate + GAR <=> H+ + Tetrahydrofolate + N-Formyl-GAR | cytosol | 2.1.2.2 | hhz:NCTC10839_00369 | -
10-Formyltetrahydrofolate:5'-phosphoribosyl-5-amino-4- | 10-Formyltetrahydrofolate + AICAR <=> FAICAR + Tetrahydrofolate | cytosol | 2.1.2.3 | hpit:NCTC13334_00066 | -
IMP 1,2-hydrolase (decyclizing) | FAICAR => H2O + IMP | cytosol | 2.1.2.3, 3.5.4.10 | hpit:NCTC13334_00066 | -
ADENYLOSUCCINATE-SYNTHASE-RXN | GTP + L-Aspartate + IMP => Adenylosuccinate + Phosphate + GDP + 2 H+ | cytosol | 6.3.4.4 | hit:NTHI1407 | -
6-N-(1,2-dicarboxyethyl)AMP AMP-lyase | Adenylosuccinate <=> AMP + Fumarate | cytosol | 4.3.2.2 | psts:E05_36400 or hiu:HIB_07680 | -
6-N-(1,2-Dicarboxyethyl)Amp Amp-Lyase | SAICAR <=> Fumarate + AICAR | cytosol | 4.3.2.2 | psts:E05_36400 or hiu:HIB_07680 | -
Phosphoribosylformylglycinamidine Synthase | H2O + ATP + L-Glutamine + N-Formyl-GAR => ADP + Phosphate + L-Glutamate + H+ + 5'-Phosphoribosylformylglycinamidine | cytosol | 6.3.5.3 | hay:C3V42_04140 | -
Phosphoribosylformylglycinamidine Cyclo-Ligase | 5'-Phosphoribosylformylglycinamidine + ATP <=> AIR + ADP + Phosphate + H+ | cytosol | 6.3.3.1 | hhz:NCTC10839_00071 | -
5-Amino-1-(5-Phospho-D-Ribosyl)Imidazole:Carbon-Dioxide Ligase (Adp-Forming) | ATP + H2CO3 + AIR => 5-phosphoribosyl-5-carboxyaminoimidazole + ADP + Phosphate + 2 H+ | cytosol | 6.3.4.18 | hpr:PARA_16680 | -
Adp-Ribose Pyrophosphatase | ADPribose + H2O => AMP + 2 H+ + ribose-5-phosphate | cytosol | 3.6.1.-, 3.6.1.13, 3.6.1.21 | hhz:NCTC10839_00391 or hhz:NCTC10839_00079 | -
Gtp Diphosphokinase | ATP + GTP <=> Guanosine 5'-triphosphate,3'-diphosphate + AMP + 2 H+ | cytosol | 2.7.6.5 | hay:C3V42_01995 or hay:C3V42_07535 | -
Guanosine-5'-Triphosphate,3'-Diphosphate Pyrophosphatase | H2O + Guanosine 5'-triphosphate,3'-diphosphate => Guanosine 3',5'-bis(diphosphate) + Phosphate + H+ | cytosol | 3.6.1.11, 3.6.1.40 | cthi:THC_1650 or hhz:NCTC10839_00529 or tav:G4V39_10830 | -
Guanosine-3',5'-bis(diphosphate) 3'-pyrophosphohydrolase | H2O + Guanosine 3',5'-bis(diphosphate) => PPi + GDP | cytosol | 3.1.7.2 | hay:C3V42_07535 | -
XTP pyrophosphohydrolase | XTP + H2O => PPi + 2 H+ + XMP | cytosol | 3.6.1.-, 3.6.1.19, 3.6.1.66 | hpr:PARA_03100 or hhz:NCTC10839_00211 or cst:CLOST_0588 | -
Adenylate Cyclase, Nucleus | ATP => cAMP + PPi + H+ | cytosol | 4.6.1.1 | hhz:NCTC10839_00423 or lfs:HFV01_24045 or oni:Osc7112_5017 | -
Adenosine 3',5'-Phosphate 5'-Nucleotidohydrolase, Nucleus | H2O + cAMP => AMP + H+ | cytosol | 3.1.4.17, 3.1.4.53 | hhz:NCTC10839_00078 | -
Guanylate Cyclase, Nucleus | GTP => cGMP + PPi + H+ | cytosol | 4.6.1.1, 4.6.1.2 | hhz:NCTC10839_00423 or lfs:HFV01_24045 or oni:Osc7112_5017 | -
5-carboxyamino-1-(5-phospho-D-ribosyl)imidazole carboxymutase | 5'-Phosphoribosyl-4-carboxy-5-aminoimidazole => H+ + 5-phosphoribosyl-5-carboxyaminoimidazole | cytosol | 5.4.99.18 | hpr:PARA_16670 | -
Deoxyguanosine:orthophosphate ribosyltransferase | deoxyribose-1-phosphate + Guanine => Phosphate + Deoxyguanosine | cytosol | 2.4.2.1, 2.4.2.4 | hhz:NCTC10839_00627 | -
Deoxyinosine:orthophosphate ribosyltransferase | HYXN + deoxyribose-1-phosphate => Deoxyinosine + Phosphate | cytosol | 2.4.2.1, 2.4.2.4 | hhz:NCTC10839_00627 | -
APS:ATP adenylyltransferase | ATP + APS => Sulfate + H+ + AppppA | cytosol | 2.7.7.53 | tgy:X802_03420 | -
Bis(5'-Nucleosyl)-Tetraphosphatase (Symmetrical) | AppppA + H2O <=> 2 ADP | cytosol | 3.6.1.41 | hpr:PARA_09350 | -
ADP:ATP adenylyltransferase | ATP + ADP => Phosphate + H+ + AppppA | cytosol | 2.7.7.53 | tgy:X802_03420 | -
Phosphoribosylaminoimidazole-Succinocarboxamide Synthetase | ATP + L-Aspartate + 5'-Phosphoribosyl-4-carboxy-5-aminoimidazole => SAICAR + ADP + Phosphate + 2 H+ | cytosol | 6.3.2.6 | hay:C3V42_07625 | -
1-(5'-Phosphoribosyl)-5-Amino-4-Imidazolecarboxamide:Pyrophosphate Phosphoribosyltransferase | 5-Amino-4-imidazolecarboxyamide + PRPP => AICAR + PPi + H+ | cytosol | 2.4.2.7 | hin:HI1230 or syf:Synpcc7942_2454 | -
Hypoxanthine Phosphoribosyltransferase | PRPP + HYXN => PPi + H+ + IMP | cytosol | 2.4.2.8 | hiu:HIB_13100 | -
Urate,Nadh:Oxygen Oxidoreductase (5-Hydroxyisourate Forming) | Urate + NADH + O2 + H+ => 5-Hydroxyisourate + H2O + NAD | cytosol | 1.14.13.113 | kgy:EHF36_08190 | -
ATP:IDP phosphotransferase | ATP + IDP <=> ADP + ITP | cytosol | 2.7.4.6 | hil:HICON_05260 | -
Inosine 5'-triphosphate pyrophosphohydrolase | ITP + H2O => IMP + PPi + 2 H+ | cytosol | 3.6.1.-, 3.6.1.19, 3.6.1.8 | hit:NTHI0591 or hpr:PARA_03100 or hhz:NCTC10839_00211 or cst:CLOST_0588 | -
ATP:ADP phosphatransferase | => | several | - | hil:HICON_05260 | - Closed in the default model.
Gdp Phosphotransferase | ATP + GDP <=> ADP + GTP | cytosol | 2.7.4.6 | hil:HICON_05260 | -
Atp:Didp Phosphotransferase | dIDP + ATP <=> dITP + ADP | cytosol | 2.7.4.6 | hil:HICON_05260 | -
2'-Deoxyinosine-5'-triphosphate pyrophosphohydrolase | dITP + H2O => dIMP + PPi + 2 H+ | cytosol | 3.6.1.-, 3.6.1.19 | hpr:PARA_03100 or hhz:NCTC10839_00211 or cst:CLOST_0588 | -